One subsystem of AGORA2 Salmonella enterica subsp enterica serovar Enteritidis str CDC 2010K 1455, a genome-scale metabolic model of Salmonella enterica subsp enterica serovar Enteritidis str CDC 2010K 1455, version 2.01: 9 reactions and 8 genes.

- Fe2+ + Protoporphyrin -> 2 H+ + Protoheme in the cytosol. Ferrochelatase, Cytosol, encoded by SEEE1455_RS44645.
- Farnesyl diphosphate + H2O + Protoheme -> Heme O + Diphosphate in the cytosol. Heme O synthase (EC 2.5.1.-), encoded by SEEE1455_RS44885.
- L-Glutamate 1-semialdehyde <-> 5-Amino-4-oxopentanoate in the cytosol. glutamate-1-semialdehyde aminotransferase (EC 5.4.3.8), encoded by SEEE1455_RS25355.
- 2 5-Amino-4-oxopentanoate -> 2 H2O + H+ + Porphobilinogen in the cytosol. Porphobilinogen Synthase (EC 4.2.1.24), encoded by SEEE1455_RS45225.
- H2O + 4 Porphobilinogen -> Hydroxymethylbilane + 4 Ammonium in the cytosol. Hydroxymethylbilane Synthase (EC 2.5.1.61, 4.3.1.8), encoded by SEEE1455_RS24135.
- Hydroxymethylbilane -> H2O + Uroporphyrinogen III in the cytosol. Uroporphyrinogen-Iii Synthase (EC 4.2.1.75), encoded by SEEE1455_RS24140.
- 4 H+ + Uroporphyrinogen III -> 4 CO2 + Coproporphyrinogen III in the cytosol. Uroporphyrinogen Decarboxylase (Uroporphyrinogen Iii) (EC 4.1.1.37), encoded by SEEE1455_RS43650.
- Coproporphyrinogen III + 2 H+ + O2 -> 2 CO2 + 2 H2O + Protoporphyrinogen IX in the cytosol. Coproporphyrinogen Oxidase (O2 Required) (EC 1.3.3.3), encoded by SEEE1455_RS41475.
- UroporphyrinogenI + 4 H+ -> 4 CO2 + Coproporphyrinogen I in the cytosol. uroporphyrinogen decarboxylase (uroporphyrinogen I) (EC 4.1.1.37), encoded by SEEE1455_RS43650.

Genes: SEEE1455_RS41475, SEEE1455_RS44645, SEEE1455_RS25355, SEEE1455_RS44885, SEEE1455_RS24135, SEEE1455_RS45225, SEEE1455_RS24140, SEEE1455_RS43650

Subsystem: Heme synthesis